Purine catabolism in Streptococcus mutans KK21
Subsystem of AGORA2 Streptococcus mutans KK21, a genome-scale metabolic model of Streptococcus mutans KK21, version 2.01. It holds 17 reactions and 19 genes.

1. 5aizc decarboxylase, EC 4.1.1.21
   5-amino-1-(5-phospho-D-ribosyl)imidazole-4-carboxylate + H+ => 5-amino-1-(5-phospho-D-ribosyl)imidazole + CO2  (cytosol)
   Genes: (D817_RS09430 and D817_RS09425) or D817_RS09425 or D817_RS09430

2. 5-Hydroxyisourate amidohydrolase
   5-Hydroxyisourate + H2O <=> 5-Hydroxy-2-oxo-4-ureido-2,5-dihydro-1H-imidazole-5-carboxylate + H+  (cytosol)
   Genes: WP_002352291.1 or D817_RS04240

3. Adenosine Deaminase, EC 3.5.4.4
   Adenosine + H2O + H+ => Inosine + Ammonium  (cytosol)
   Genes: WP_002263151.1 or D817_RS03870

4. Purine-Nucleoside Phosphorylase (Inosine), EC 2.4.2.1, 2.4.2.15
   Inosine + phosphate <=> Hypoxanthine + alpha-D-Ribose 1-phosphate  (cytosol)
   Genes: (D817_RS04170 or D817_RS04160) or (WP_002263785.1 or WP_002263213.1 or WP_002352302.1)

5. Purine-Nucleoside Phosphorylase (Deoxyinosine), EC 2.4.2.1, 2.4.2.4
   Deoxyinosine + phosphate <=> 2-Deoxy-D-ribose 1-phosphate + Hypoxanthine  (cytosol)
   Genes: (D817_RS04160 or D817_RS04170) or (WP_002263785.1 or WP_002263213.1 or WP_002352302.1)

6. Purine-Nucleoside Phosphorylase (Deoxyadenosine), EC 2.4.2.1
   2-deoxyadenosine + phosphate <=> 2-Deoxy-D-ribose 1-phosphate + Adenine  (cytosol)
   Genes: (D817_RS04170 or D817_RS04160) or (WP_002263213.1 or WP_002352302.1 or WP_002263785.1)

7. Purine-Nucleoside Phosphorylase (Deoxyguanosine), EC 2.4.2.1, 2.4.2.4
   Deoxyguanosine + phosphate <=> 2-Deoxy-D-ribose 1-phosphate + Guanine  (cytosol)
   Genes: (D817_RS04170 or D817_RS04160) or (WP_002263785.1 or WP_002352302.1 or WP_002263213.1)

8. Guanine Deaminase, EC 3.5.4.3
   Guanine + H2O + H+ => Ammonium + Xanthine  (cytosol)
   Genes: D817_RS03870 or WP_002263151.1

9. Xanthine hydrolysis
   H2O + Xanthine <=> 5-Ureido-4-imidazole carboxylate + H+  (cytosol)
   Genes: D817_RS04220

10. 5-Ureido-4-imidazole carboxylate hydrolase
   5-Ureido-4-imidazole carboxylate + H2O + 2 H+ <=> 4-Amino-5-imidazolecarboxylic acid + CO2 + Ammonium  (cytosol)
   Genes: WP_002262731.1 or D817_RS08460

11. Xanthine phosphoribosyltransferase, reversible, EC 2.4.2.22, 2.4.2.8
   Diphosphate + Xanthosine 5-phosphate <=> 5-Phospho-alpha-D-ribose 1-diphosphate + Xanthine  (cytosol)
   Genes: hpt or D817_RS09675

12. Purine-Nucleoside Phosphorylase (Guanosine), EC 2.4.2.1, 2.4.2.15
   Guanosine + phosphate <=> Guanine + alpha-D-Ribose 1-phosphate  (cytosol)
   Genes: (D817_RS04170 or D817_RS04160) or (WP_002263785.1 or WP_002352302.1 or WP_002263213.1)

13. Purine nucleoside:orthophosphate ribosyltransferase
   Nebularine + phosphate <=> Purine + alpha-D-Ribose 1-phosphate  (cytosol)
   Genes: WP_002263785.1 or WP_002263213.1 or WP_002352302.1

14. Urate-3-ribonucleoside:orthophosphate D-ribosyltransferase
   phosphate + Urate-3-ribonucleoside <=> alpha-D-Ribose 1-phosphate + Urate  (cytosol)
   Genes: WP_002262219.1 or D817_RS04650

15. N-Formiminoglycine hydroxylase
   N-Formimidoylglycine <=> 4-Imidazolone + H2O + H+  (cytosol)
   Genes: D817_RS04220

16. 5-Nucleotidase (IMP), EC 3.1.3.5, 3.1.3.99
   H2O + IMP => Inosine + phosphate  (cytosol)
   Genes: D817_RS04245

17. Ureidoglycine aminohydrolase, EC 3.5.3.26
   H2O + Ureidoglycine <=> Ammonium + (-)-Ureidoglycolate  (cytosol)
   Genes: WP_002262731.1 or D817_RS08460